One subsystem of 2702.331 (emmamglass/bacterialvaginosis_interactions), a genome-scale metabolic model of Gardnerella vaginalis: 4 reactions and 4 genes.
The model file names no subsystems; reactions are grouped by the subsystem or pathway that their identifiers have in BiGG, VMH, KEGG or MetaCyc, so a group may be only a fragment of its pathway.
Identifiers like gvg:HMPREF0421_20976 are KEGG genes, often of other species, which seem to stand in for this genome's matching genes.

reaction | equation | compartment | EC | gene rule | PMID
NTP:pyruvate O2-phosphotransferase | NTP + Pyruvate <-> NDP + Phosphoenolpyruvate + H+ | cytosol | 2.7.1.40 | gvg:HMPREF0421_20976 | -
Phosphoenolpyruvate Carboxylase | H2O + CO2 + Phosphoenolpyruvate <-> Phosphate + Oxaloacetate + H+ | cytosol | 4.1.1.31 | gvh:HMPREF9231_0029 | -
Glyoxalase Ii | (R)-S-Lactoylglutathione + H2O <-> D-Lactate + GSH + H+ | cytosol | 3.1.2.6 | hde:HDEF_2129 | -
Pyruvate Formate Lyase | CoA + Pyruvate <-> Acetyl-CoA + Formate | cytosol | 2.3.1.54 | gvg:HMPREF0421_20633 | -

Genes: gvh:HMPREF9231_0029, gvg:HMPREF0421_20976, hde:HDEF_2129, gvg:HMPREF0421_20633

Subsystem: Pyruvate metabolism